Biosynthesis of secondary metabolites - Aeromicrobium chenweiae (part 1 of 3)
KEGG pathway aez01110
Organism: Aeromicrobium chenweiae (Prokaryotes > Bacteria > Actinomycetota > Aeromicrobium)
Derived from the reference map by orthology, which does not show that the pathway is active here.
Class: Pathway map

## Valine/isoleucine biosynthesis, pyruvate => valine / 2-oxobutanoate => isoleucine (module M00019, complete in this genome)
Step 1: Pyruvate <=> (S)-2-Acetolactate. (S)-2-Acetolactate + CO2 <=> 2 Pyruvate (R00226, EC 2.2.1.6). Catalysed by acetolactate synthase I/II/III large subunit: C3E78_11965; acetolactate synthase I/III small subunit: C3E78_11960.
Step 2: (S)-2-Acetolactate <=> 3-Hydroxy-3-methyl-2-oxobutanoic acid (R05071, EC 1.1.1.86). Catalysed by ketol-acid reductoisomerase: C3E78_11955.
Step 3: 3-Hydroxy-3-methyl-2-oxobutanoic acid <=> (R)-2,3-Dihydroxy-3-methylbutanoate. (R)-2,3-Dihydroxy-3-methylbutanoate + NADP+ <=> 3-Hydroxy-3-methyl-2-oxobutanoic acid + NADPH + H+ (R04440, EC 1.1.1.86). Catalysed by ketol-acid reductoisomerase: C3E78_11955.
Alternative to steps 2-3: (S)-2-Acetolactate => (R)-2,3-Dihydroxy-3-methylbutanoate. (R)-2,3-Dihydroxy-3-methylbutanoate + NADP+ <=> (S)-2-Acetolactate + NADPH + H+ (R04439, EC 1.1.1.86). Catalysed by ketol-acid reductoisomerase: C3E78_11955.
Step 4: (R)-2,3-Dihydroxy-3-methylbutanoate <=> 3-Methyl-2-oxobutanoic acid. (R)-2,3-Dihydroxy-3-methylbutanoate <=> 3-Methyl-2-oxobutanoic acid + H2O (R04441, EC 4.2.1.9). Catalysed by dihydroxy-acid dehydratase: ilvD (C3E78_11990).
Step 5: 3-Methyl-2-oxobutanoic acid <=> L-Valine. L-Valine + 2-Oxoglutarate <=> 3-Methyl-2-oxobutanoic acid + L-Glutamate (R01214, EC 2.6.1.42). Catalysed by branched-chain amino acid aminotransferase: C3E78_10540, C3E78_11920.
Step 6: New starting compound: 2-Oxobutanoate <=> (S)-2-Aceto-2-hydroxybutanoate. Pyruvate + 2-Oxobutanoate <=> (S)-2-Aceto-2-hydroxybutanoate + CO2 (R08648, EC 2.2.1.6). Catalysed by acetolactate synthase I/II/III large subunit: C3E78_11965; acetolactate synthase I/III small subunit: C3E78_11960.
Step 7: (S)-2-Aceto-2-hydroxybutanoate <=> (R)-3-Hydroxy-3-methyl-2-oxopentanoate (R05069, EC 1.1.1.86). Catalysed by ketol-acid reductoisomerase: C3E78_11955.
Step 8: (R)-3-Hydroxy-3-methyl-2-oxopentanoate <=> (R)-2,3-Dihydroxy-3-methylpentanoate. (R)-2,3-Dihydroxy-3-methylpentanoate + NADP+ <=> (R)-3-Hydroxy-3-methyl-2-oxopentanoate + NADPH + H+ (R05068, EC 1.1.1.86). Catalysed by ketol-acid reductoisomerase: C3E78_11955.
Step 9: (R)-2,3-Dihydroxy-3-methylpentanoate <=> (S)-3-Methyl-2-oxopentanoic acid. (R)-2,3-Dihydroxy-3-methylpentanoate <=> (S)-3-Methyl-2-oxopentanoic acid + H2O (R05070, EC 4.2.1.9). Catalysed by dihydroxy-acid dehydratase: ilvD.
Step 10: (S)-3-Methyl-2-oxopentanoic acid <=> L-Isoleucine. L-Isoleucine + 2-Oxoglutarate <=> (S)-3-Methyl-2-oxopentanoic acid + L-Glutamate (R02199, EC 2.6.1.42). Catalysed by branched-chain amino acid aminotransferase: C3E78_10540, C3E78_11920.

## Histidine biosynthesis, PRPP => histidine (module M00026, complete in this genome)
Step 1: 5-Phospho-alpha-D-ribose 1-diphosphate <=> 1-(5-Phospho-D-ribosyl)-ATP. 1-(5-Phospho-D-ribosyl)-ATP + Diphosphate <=> ATP + 5-Phospho-alpha-D-ribose 1-diphosphate (R01071, EC 2.4.2.17). Catalysed by ATP phosphoribosyltransferase: C3E78_10120.
Step 2: 1-(5-Phospho-D-ribosyl)-ATP <=> Phosphoribosyl-AMP. 1-(5-Phospho-D-ribosyl)-ATP + H2O <=> Phosphoribosyl-AMP + Diphosphate (R04035, EC 3.6.1.31). Catalysed by phosphoribosyl-ATP pyrophosphohydrolase: C3E78_10125.
Step 3: Phosphoribosyl-AMP <=> 5-(5-Phospho-D-ribosylaminoformimino)-1-(5-phosphoribosyl)-imidazole-4-carboxamide. Phosphoribosyl-AMP + H2O <=> 5-(5-Phospho-D-ribosylaminoformimino)-1-(5-phosphoribosyl)-imidazole-4-carboxamide (R04037, EC 3.5.4.19). Catalysed by phosphoribosyl-AMP cyclohydrolase: C3E78_07305.
Step 4: 5-(5-Phospho-D-ribosylaminoformimino)-1-(5-phosphoribosyl)-imidazole-4-carboxamide <=> N-(5'-Phospho-D-1'-ribulosylformimino)-5-amino-1-(5''-phospho-D-ribosyl)-4-imidazolecarboxamide (R04640, EC 5.3.1.16). Catalysed by phosphoribosyl isomerase A: C3E78_07280.
Step 5: N-(5'-Phospho-D-1'-ribulosylformimino)-5-amino-1-(5''-phospho-D-ribosyl)-4-imidazolecarboxamide <=> D-erythro-1-(Imidazol-4-yl)glycerol 3-phosphate. N-(5'-Phospho-D-1'-ribulosylformimino)-5-amino-1-(5''-phospho-D-ribosyl)-4-imidazolecarboxamide + L-Glutamine <=> D-erythro-1-(Imidazol-4-yl)glycerol 3-phosphate + 1-(5'-Phosphoribosyl)-5-amino-4-imidazolecarboxamide + L-Glutamate (R04558, EC 4.3.2.10). Catalysed by imidazole glycerol-phosphate synthase subunit HisF: C3E78_07290; imidazole glycerol-phosphate synthase subunit HisH: C3E78_07270.
Step 6: D-erythro-1-(Imidazol-4-yl)glycerol 3-phosphate <=> 3-(Imidazol-4-yl)-2-oxopropyl phosphate. D-erythro-1-(Imidazol-4-yl)glycerol 3-phosphate <=> 3-(Imidazol-4-yl)-2-oxopropyl phosphate + H2O (R03457, EC 4.2.1.19). Catalysed by imidazoleglycerol-phosphate dehydratase: C3E78_07265.
Step 7: 3-(Imidazol-4-yl)-2-oxopropyl phosphate <=> L-Histidinol phosphate. L-Histidinol phosphate + 2-Oxoglutarate <=> 3-(Imidazol-4-yl)-2-oxopropyl phosphate + L-Glutamate (R03243, EC 2.6.1.9). Catalysed by histidinol-phosphate aminotransferase: C3E78_07260, hisC (C3E78_17255).
Step 8: L-Histidinol phosphate <=> L-Histidinol. L-Histidinol phosphate + H2O <=> L-Histidinol + Orthophosphate (R03013, EC 3.1.3.15). Catalysed by histidinol-phosphatase: C3E78_04595.
Step 9: L-Histidinol <=> L-Histidinal. L-Histidinol + NAD+ <=> L-Histidinal + NADH + H+ (R03012, EC 1.1.1.23). Catalysed by histidinol dehydrogenase: hisD (C3E78_07255).
Step 10: L-Histidinal <=> L-Histidine. L-Histidinal + H2O + NAD+ <=> L-Histidine + NADH + H+ (R01163, EC 1.1.1.23). Catalysed by histidinol dehydrogenase: hisD.

## Siroheme biosynthesis, glutamyl-tRNA => siroheme (module M00846, complete in this genome)
Step 1: L-Glutamyl-tRNA(Glu) <=> (S)-4-Amino-5-oxopentanoate. L-Glutamyl-tRNA(Glu) + NADPH + H+ <=> (S)-4-Amino-5-oxopentanoate + tRNA(Glu) + NADP+ (R04109, EC 1.2.1.70). Catalysed by glutamyl-tRNA reductase: C3E78_15770.
Step 2: (S)-4-Amino-5-oxopentanoate <=> 5-Aminolevulinate. 5-Aminolevulinate <=> (S)-4-Amino-5-oxopentanoate (R02272, EC 5.4.3.8). Catalysed by glutamate-1-semialdehyde 2,1-aminomutase: hemL (C3E78_15745).
Step 3: 5-Aminolevulinate <=> Porphobilinogen. 2 5-Aminolevulinate <=> Porphobilinogen + 2 H2O (R00036, EC 4.2.1.24). Catalysed by porphobilinogen synthase: C3E78_15755.
Step 4: Porphobilinogen <=> Hydroxymethylbilane. 4 Porphobilinogen + H2O <=> Hydroxymethylbilane + 4 Ammonia (R00084, EC 2.5.1.61). Catalysed by hydroxymethylbilane synthase: C3E78_15765.
Step 5: Hydroxymethylbilane <=> Uroporphyrinogen III. Hydroxymethylbilane <=> Uroporphyrinogen III + H2O (R03165, EC 4.2.1.75). Catalysed by uroporphyrinogen III methyltransferase / synthase: C3E78_15760.
Step 6: Uroporphyrinogen III <=> Precorrin 2. 2 S-Adenosyl-L-methionine + Uroporphyrinogen III <=> 2 S-Adenosyl-L-homocysteine + Precorrin 2 (R03194, EC 2.1.1.107). Catalysed by uroporphyrin-III C-methyltransferase / precorrin-2 dehydrogenase / sirohydrochlorin ferrochelatase: cobA (C3E78_09590); uroporphyrin-III C-methyltransferase: cobA (C3E78_16275); uroporphyrinogen III methyltransferase / synthase: C3E78_15760.
Step 7: Precorrin 2 <=> Sirohydrochlorin. Precorrin 2 + NAD+ <=> Sirohydrochlorin + NADH + H+ (R03947, EC 1.3.1.76). Catalysed by uroporphyrin-III C-methyltransferase / precorrin-2 dehydrogenase / sirohydrochlorin ferrochelatase: cobA.
Step 8: Sirohydrochlorin <=> Siroheme. Siroheme + 2 H+ <=> Fe2+ + Sirohydrochlorin (R02864, EC 4.99.1.4). Catalysed by uroporphyrin-III C-methyltransferase / precorrin-2 dehydrogenase / sirohydrochlorin ferrochelatase: cobA.

## Threonine biosynthesis, aspartate => homoserine => threonine (module M00018, complete in this genome)
Step 1: L-Aspartate <=> 4-Phospho-L-aspartate. ATP + L-Aspartate <=> ADP + 4-Phospho-L-aspartate (R00480, EC 2.7.2.4). Catalysed by aspartate kinase: C3E78_01315.
Step 2: 4-Phospho-L-aspartate <=> L-Aspartate 4-semialdehyde. L-Aspartate 4-semialdehyde + Orthophosphate + NADP+ <=> 4-Phospho-L-aspartate + NADPH + H+ (R02291, EC 1.2.1.11). Catalysed by aspartate-semialdehyde dehydrogenase: C3E78_01320.
Step 3: L-Aspartate 4-semialdehyde <=> L-Homoserine. L-Homoserine + NAD+ <=> L-Aspartate 4-semialdehyde + NADH + H+ (R01773, EC 1.1.1.3). Catalysed by homoserine dehydrogenase: C3E78_12520. Alternatively: L-Homoserine + NADP+ <=> L-Aspartate 4-semialdehyde + NADPH + H+ (R01775, EC 1.1.1.3). Catalysed by homoserine dehydrogenase: C3E78_12520.
Step 4: L-Homoserine <=> O-Phospho-L-homoserine. ATP + L-Homoserine <=> ADP + O-Phospho-L-homoserine (R01771, EC 2.7.1.39). Catalysed by homoserine kinase: C3E78_12510.
Step 5: O-Phospho-L-homoserine <=> L-Threonine. O-Phospho-L-homoserine + H2O <=> L-Threonine + Orthophosphate (R01466, EC 4.2.3.1). Catalysed by threonine synthase: C3E78_00610, C3E78_03220, C3E78_12515.

## Ornithine-ammonia cycle (module M00978, complete in this genome)
Step 1: Ammonia <=> L-Glutamine. ATP + L-Glutamate + Ammonia <=> ADP + Orthophosphate + L-Glutamine (R00253, EC 6.3.1.2). Catalysed by glutamine synthetase: glnA (C3E78_06530), glnA (C3E78_06795), C3E78_07740.
Step 2: L-Glutamine <=> Carbamoyl phosphate. 2 ATP + L-Glutamine + HCO3- + H2O <=> 2 ADP + Orthophosphate + L-Glutamate + Carbamoyl phosphate (R00575, EC 6.3.5.5). Catalysed by carbamoyl-phosphate synthase large subunit: carB (C3E78_10210); carbamoyl-phosphate synthase small subunit: C3E78_10215.
Step 3: Carbamoyl phosphate <=> L-Citrulline. Carbamoyl phosphate + L-Ornithine <=> Orthophosphate + L-Citrulline (R01398, EC 2.1.3.3). Catalysed by ornithine carbamoyltransferase: argF (C3E78_09060), argF (C3E78_10030).
Step 4: L-Citrulline <=> N-(L-Arginino)succinate. ATP + L-Citrulline + L-Aspartate <=> AMP + Diphosphate + N-(L-Arginino)succinate (R01954, EC 6.3.4.5). Catalysed by argininosuccinate synthase: C3E78_10055.
Step 5: N-(L-Arginino)succinate <=> L-Arginine. N-(L-Arginino)succinate <=> Fumarate + L-Arginine (R01086, EC 4.3.2.1). Catalysed by argininosuccinate lyase: argH (C3E78_10020).
Step 6: L-Arginine <=> CO2 + Ammonia. L-Arginine + 2 H2O <=> L-Ornithine + CO2 + 2 Ammonia (R13308, EC 3.5.3.27). Catalysed by arginine dihydrolase: C3E78_14780.

## Leucine biosynthesis, 2-oxoisovalerate => 2-oxoisocaproate (module M00432, complete in this genome)
Step 1: 3-Methyl-2-oxobutanoic acid + Acetyl-CoA <=> alpha-Isopropylmalate. alpha-Isopropylmalate + CoA <=> Acetyl-CoA + 3-Methyl-2-oxobutanoic acid + H2O (R01213, EC 2.3.3.13). Catalysed by 2-isopropylmalate synthase: leuA (C3E78_06005), C3E78_11905.
Step 2: alpha-Isopropylmalate <=> (2R,3S)-3-Isopropylmalate. alpha-Isopropylmalate <=> 2-Isopropylmaleate + H2O (R03968, EC 4.2.1.33). Catalysed by 3-isopropylmalate/(R)-2-methylmalate dehydratase large subunit: leuC (C3E78_06160); 3-isopropylmalate/(R)-2-methylmalate dehydratase small subunit: leuD (C3E78_06165). Then: (2R,3S)-3-Isopropylmalate <=> 2-Isopropylmaleate + H2O (R04001, EC 4.2.1.33). Catalysed by 3-isopropylmalate/(R)-2-methylmalate dehydratase large subunit: leuC; 3-isopropylmalate/(R)-2-methylmalate dehydratase small subunit: leuD.
Step 3: (2R,3S)-3-Isopropylmalate => 4-Methyl-2-oxopentanoate. (2R,3S)-3-Isopropylmalate + NAD+ <=> (2S)-2-Isopropyl-3-oxosuccinate + NADH + H+ (R04426, EC 1.1.1.85). Catalysed by 3-isopropylmalate dehydrogenase: C3E78_11925. Then: 4-Methyl-2-oxopentanoate + CO2 <=> (2S)-2-Isopropyl-3-oxosuccinate (R01652). Non-enzymatic.

## dTDP-L-Rha biosynthesis, Glc-1P => dTDP-L-Rha (module M00793, complete in this genome)
Step 1: D-Glucose 1-phosphate <=> dTDP-glucose. dTTP + D-Glucose 1-phosphate <=> Diphosphate + dTDP-glucose (R02328, EC 2.7.7.24). Catalysed by glucose-1-phosphate thymidylyltransferase: rfbA (C3E78_00555).
Step 2: dTDP-glucose <=> dTDP-4-oxo-6-deoxy-D-glucose. dTDP-glucose <=> dTDP-4-oxo-6-deoxy-D-glucose + H2O (R06513, EC 4.2.1.46). Catalysed by dTDP-glucose 4,6-dehydratase: rfbB (C3E78_00550).
Step 3: dTDP-4-oxo-6-deoxy-D-glucose <=> dTDP-4-dehydro-beta-L-rhamnose (R06514, EC 5.1.3.13). Catalysed by dTDP-4-dehydrorhamnose 3,5-epimerase/reductase: C3E78_00545.
Step 4: dTDP-4-dehydro-beta-L-rhamnose <=> dTDP-L-rhamnose. dTDP-L-rhamnose + NADP+ <=> dTDP-4-dehydro-beta-L-rhamnose + NADPH + H+ (R02777, EC 1.1.1.133). Catalysed by dTDP-4-dehydrorhamnose 3,5-epimerase/reductase: C3E78_00545.

## C10-C20 isoprenoid biosynthesis, bacteria (module M00364, complete in this genome)
Step 1: Dimethylallyl diphosphate + Isopentenyl diphosphate <=> Geranyl diphosphate. Dimethylallyl diphosphate + Isopentenyl diphosphate <=> Diphosphate + Geranyl diphosphate (R01658, EC 2.5.1.1). Catalysed by geranylgeranyl diphosphate synthase, type I: C3E78_01145, C3E78_07080.
Step 2: Geranyl diphosphate + Isopentenyl diphosphate <=> trans,trans-Farnesyl diphosphate. Geranyl diphosphate + Isopentenyl diphosphate <=> Diphosphate + trans,trans-Farnesyl diphosphate (R02003, EC 2.5.1.10). Catalysed by geranylgeranyl diphosphate synthase, type I: C3E78_01145, C3E78_07080.
Step 3: trans,trans-Farnesyl diphosphate + Isopentenyl diphosphate <=> Geranylgeranyl diphosphate. trans,trans-Farnesyl diphosphate + Isopentenyl diphosphate <=> Diphosphate + Geranylgeranyl diphosphate (R02061, EC 2.5.1.29). Catalysed by geranylgeranyl diphosphate synthase, type I: C3E78_01145, C3E78_07080.

## Cysteine biosynthesis, serine => cysteine (module M00021, complete in this genome)
Step 1: L-Serine <=> O-Acetyl-L-serine. L-Serine + Acetyl-CoA <=> O-Acetyl-L-serine + CoA (R00586, EC 2.3.1.30). Catalysed by serine O-acetyltransferase: C3E78_00715.
Step 2: O-Acetyl-L-serine + Hydrogen sulfide <=> L-Cysteine. O-Acetyl-L-serine + Hydrogen sulfide <=> L-Cysteine + Acetate (R00897, EC 2.5.1.47). Catalysed by cysteine synthase: C3E78_15675.

## Heme biosynthesis, plants and bacteria, glutamate => heme (module M00121, partly present)
Step 1: L-Glutamate <=> L-Glutamyl-tRNA(Glu). tRNA(Glu) + L-Glutamate + ATP <=> L-Glutamyl-tRNA(Glu) + Diphosphate + AMP (R05578, EC 6.1.1.17). Catalysed by glutamyl-tRNA synthetase: C3E78_02010, C3E78_06110.
Step 2: L-Glutamyl-tRNA(Glu) <=> (S)-4-Amino-5-oxopentanoate. Reaction R04109 (C3E78_15770), as in step 1 of module M00846.
Step 3: (S)-4-Amino-5-oxopentanoate <=> 5-Aminolevulinate. Reaction R02272 (hemL), as in step 2 of module M00846.
Step 4: 5-Aminolevulinate <=> Porphobilinogen. Reaction R00036 (C3E78_15755), as in step 3 of module M00846.
Step 5: Porphobilinogen <=> Hydroxymethylbilane. Reaction R00084 (C3E78_15765), as in step 4 of module M00846.
Step 6: Hydroxymethylbilane <=> Uroporphyrinogen III. Reaction R03165 (C3E78_15760), as in step 5 of module M00846.
Step 7: Uroporphyrinogen III <=> Coproporphyrinogen III. Uroporphyrinogen III <=> Coproporphyrinogen III + 4 CO2 (R03197, EC 4.1.1.37). Catalysed by uroporphyrinogen decarboxylase: C3E78_10645.
Step 8: Coproporphyrinogen III <=> Protoporphyrinogen IX. Reaction R03220 or R06895. No gene is listed for this step.
Step 9: Protoporphyrinogen IX <=> Protoporphyrin. Protoporphyrinogen IX + 3 Oxygen <=> Protoporphyrin + 3 Hydrogen peroxide (R03222, EC 1.3.3.4). Catalysed by protoporphyrinogen/coproporphyrinogen III oxidase: hemG (C3E78_10640).
Step 10: Protoporphyrin <=> Heme. Protoporphyrin + Fe2+ <=> Heme + 2 H+ (R00310, EC 4.98.1.1). Catalysed by protoporphyrin/coproporphyrin ferrochelatase: C3E78_07600.

## Riboflavin biosynthesis, plants and bacteria, GTP => riboflavin/FMN/FAD (module M00125, partly present)
Step 1: GTP <=> 2,5-Diamino-6-(5-phospho-D-ribosylamino)pyrimidin-4(3H)-one. GTP + 4 H2O <=> Formate + 2,5-Diamino-6-(5-phospho-D-ribosylamino)pyrimidin-4(3H)-one + 2 Orthophosphate (R00425, EC 3.5.4.25). Catalysed by 3,4-dihydroxy 2-butanone 4-phosphate synthase / GTP cyclohydrolase II: C3E78_10135.
Step 2: 2,5-Diamino-6-(5-phospho-D-ribosylamino)pyrimidin-4(3H)-one <=> 5-Amino-6-(5'-phosphoribosylamino)uracil. 2,5-Diamino-6-(5-phospho-D-ribosylamino)pyrimidin-4(3H)-one + H2O <=> 5-Amino-6-(5'-phosphoribosylamino)uracil + Ammonia (R03459, EC 3.5.4.26). Catalysed by diaminohydroxyphosphoribosylaminopyrimidine deaminase / 5-amino-6-(5-phosphoribosylamino)uracil reductase: ribD (C3E78_10145).
Step 3: 5-Amino-6-(5'-phosphoribosylamino)uracil <=> 5-Amino-6-(5'-phospho-D-ribitylamino)uracil. 5-Amino-6-(5'-phospho-D-ribitylamino)uracil + NADP+ <=> 5-Amino-6-(5'-phosphoribosylamino)uracil + NADPH + H+ (R03458, EC 1.1.1.193). Catalysed by diaminohydroxyphosphoribosylaminopyrimidine deaminase / 5-amino-6-(5-phosphoribosylamino)uracil reductase: ribD.
Step 4: 5-Amino-6-(5'-phospho-D-ribitylamino)uracil <=> 5-Amino-6-(1-D-ribitylamino)uracil. Reaction R07280. No gene is listed for this step.
Step 5: New starting compound: D-Ribulose 5-phosphate <=> L-3,4-Dihydroxybutan-2-one 4-phosphate. D-Ribulose 5-phosphate <=> L-3,4-Dihydroxybutan-2-one 4-phosphate + Formate (R07281, EC 4.1.99.12). Catalysed by 3,4-dihydroxy 2-butanone 4-phosphate synthase / GTP cyclohydrolase II: C3E78_10135.
Step 6: 5-Amino-6-(1-D-ribitylamino)uracil + L-3,4-Dihydroxybutan-2-one 4-phosphate <=> 6,7-Dimethyl-8-(D-ribityl)lumazine. 5-Amino-6-(1-D-ribitylamino)uracil + L-3,4-Dihydroxybutan-2-one 4-phosphate <=> 6,7-Dimethyl-8-(D-ribityl)lumazine + 2 H2O + Orthophosphate (R04457, EC 2.5.1.78). Catalysed by 6,7-dimethyl-8-ribityllumazine synthase: C3E78_10130.
Step 7: 6,7-Dimethyl-8-(D-ribityl)lumazine <=> Riboflavin. 2 6,7-Dimethyl-8-(D-ribityl)lumazine <=> Riboflavin + 5-Amino-6-(1-D-ribitylamino)uracil (R00066, EC 2.5.1.9). Catalysed by riboflavin synthase: C3E78_10140.
Step 8: Riboflavin <=> FMN. ATP + Riboflavin <=> ADP + FMN (R00549, EC 2.7.1.26). Catalysed by riboflavin kinase / FMN adenylyltransferase: C3E78_11370.
Step 9: FMN <=> FAD. ATP + FMN <=> Diphosphate + FAD (R00161, EC 2.7.7.2). Catalysed by riboflavin kinase / FMN adenylyltransferase: C3E78_11370.

## Menaquinone biosynthesis, chorismate (+ polyprenyl-PP) => menaquinol (module M00116, partly present)
Step 1: Chorismate <=> Isochorismate (R01717, EC 5.4.4.2). Catalysed by menaquinone-specific isochorismate synthase: C3E78_15605.
Step 2: Isochorismate <=> 2-Succinyl-5-enolpyruvyl-6-hydroxy-3-cyclohexene-1-carboxylate. Isochorismate + 2-Oxoglutarate <=> 2-Succinyl-5-enolpyruvyl-6-hydroxy-3-cyclohexene-1-carboxylate + CO2 (R08165, EC 2.2.1.9). Catalysed by 2-succinyl-5-enolpyruvyl-6-hydroxy-3-cyclohexene-1-carboxylate synthase: C3E78_15635.
Step 3: 2-Succinyl-5-enolpyruvyl-6-hydroxy-3-cyclohexene-1-carboxylate <=> (1R,6R)-6-Hydroxy-2-succinylcyclohexa-2,4-diene-1-carboxylate. Reaction R08166. No gene is listed for this step.
Step 4: (1R,6R)-6-Hydroxy-2-succinylcyclohexa-2,4-diene-1-carboxylate <=> 2-Succinylbenzoate. 2-Succinylbenzoate + H2O <=> (1R,6R)-6-Hydroxy-2-succinylcyclohexa-2,4-diene-1-carboxylate (R04031, EC 4.2.1.113). Catalysed by o-succinylbenzoate synthase: menC (C3E78_04380), C3E78_15640.
Step 5: 2-Succinylbenzoate <=> 2-Succinylbenzoyl-CoA. ATP + 2-Succinylbenzoate + CoA <=> AMP + Diphosphate + 2-Succinylbenzoyl-CoA (R04030, EC 6.2.1.26). Catalysed by o-succinylbenzoate---CoA ligase: C3E78_15650.
Step 6: 2-Succinylbenzoyl-CoA <=> 1,4-Dihydroxy-2-naphthoyl-CoA. 2-Succinylbenzoyl-CoA <=> 1,4-Dihydroxy-2-naphthoyl-CoA + H2O (R07263, EC 4.1.3.36). Catalysed by naphthoate synthase: C3E78_00850.
Step 7: 1,4-Dihydroxy-2-naphthoyl-CoA <=> 1,4-Dihydroxy-2-naphthoate. 1,4-Dihydroxy-2-naphthoyl-CoA + H2O <=> 1,4-Dihydroxy-2-naphthoate + CoA (R07262, EC 3.1.2.28). Catalysed by 1,4-dihydroxy-2-naphthoyl-CoA hydrolase: C3E78_17775.
Step 8: 1,4-Dihydroxy-2-naphthoate + all-trans-Polyprenyl diphosphate <=> Demethylmenaquinol. all-trans-Polyprenyl diphosphate + 1,4-Dihydroxy-2-naphthoate <=> Demethylmenaquinol + Diphosphate + CO2 (R10757, EC 2.5.1.74). Catalysed by 1,4-dihydroxy-2-naphthoate polyprenyltransferase: C3E78_15660.
Step 9: Demethylmenaquinol <=> Menaquinol. Demethylmenaquinol + S-Adenosyl-L-methionine <=> Menaquinol + S-Adenosyl-L-homocysteine (R09736, EC 2.1.1.163). Catalysed by demethylmenaquinone methyltransferase / 2-methoxy-6-polyprenyl-1,4-benzoquinol methylase: C3E78_15600.

## C5 isoprenoid biosynthesis, non-mevalonate pathway (module M00096, partly present)
Step 1: D-Glyceraldehyde 3-phosphate + Pyruvate <=> 1-Deoxy-D-xylulose 5-phosphate. Pyruvate + D-Glyceraldehyde 3-phosphate <=> 1-Deoxy-D-xylulose 5-phosphate + CO2 (R05636, EC 2.2.1.7). Catalysed by 1-deoxy-D-xylulose-5-phosphate synthase: dxs (C3E78_08080).
Step 2: 1-Deoxy-D-xylulose 5-phosphate <=> 2-C-Methyl-D-erythritol 4-phosphate. 2-C-Methyl-D-erythritol 4-phosphate + NADP+ <=> 1-Deoxy-D-xylulose 5-phosphate + NADPH + H+ (R05688, EC 1.1.1.267). Catalysed by 1-deoxy-D-xylulose-5-phosphate reductoisomerase: C3E78_11475.
Step 3: 2-C-Methyl-D-erythritol 4-phosphate <=> 4-(Cytidine 5'-diphospho)-2-C-methyl-D-erythritol. Reaction R05633. No gene is listed for this step.
Step 4: 4-(Cytidine 5'-diphospho)-2-C-methyl-D-erythritol <=> 2-Phospho-4-(cytidine 5'-diphospho)-2-C-methyl-D-erythritol. 4-(Cytidine 5'-diphospho)-2-C-methyl-D-erythritol + ATP <=> 2-Phospho-4-(cytidine 5'-diphospho)-2-C-methyl-D-erythritol + ADP (R05634, EC 2.7.1.148). Catalysed by 4-diphosphocytidyl-2-C-methyl-D-erythritol kinase: C3E78_03750.
Step 5: 2-Phospho-4-(cytidine 5'-diphospho)-2-C-methyl-D-erythritol <=> 2-C-Methyl-D-erythritol 2,4-cyclodiphosphate. 2-Phospho-4-(cytidine 5'-diphospho)-2-C-methyl-D-erythritol <=> 2-C-Methyl-D-erythritol 2,4-cyclodiphosphate + CMP (R05637, EC 4.6.1.12). Catalysed by 2-C-methyl-D-erythritol 2,4-cyclodiphosphate synthase: C3E78_02820.
Step 6: 2-C-Methyl-D-erythritol 2,4-cyclodiphosphate <=> 1-Hydroxy-2-methyl-2-butenyl 4-diphosphate. 2-C-Methyl-D-erythritol 2,4-cyclodiphosphate + 2 Reduced ferredoxin <=> 1-Hydroxy-2-methyl-2-butenyl 4-diphosphate + H2O + 2 Oxidized ferredoxin (R08689, EC 1.17.7.1). Catalysed by (E)-4-hydroxy-3-methylbut-2-enyl-diphosphate synthase: C3E78_11465. Alternatively: 1-Hydroxy-2-methyl-2-butenyl 4-diphosphate + H2O + Oxidized flavodoxin <=> 2-C-Methyl-D-erythritol 2,4-cyclodiphosphate + Reduced flavodoxin (R10859, EC 1.17.7.3). Catalysed by (E)-4-hydroxy-3-methylbut-2-enyl-diphosphate synthase: C3E78_11465.
Step 7: 1-Hydroxy-2-methyl-2-butenyl 4-diphosphate <=> Isopentenyl diphosphate. 1-Hydroxy-2-methyl-2-butenyl 4-diphosphate + 2 Reduced ferredoxin + 2 H+ <=> Isopentenyl diphosphate + 2 Oxidized ferredoxin + H2O (R05884, EC 1.17.7.4). Catalysed by 4-hydroxy-3-methylbut-2-en-1-yl diphosphate reductase: C3E78_13165.
Step 8: Isopentenyl diphosphate <=> Dimethylallyl diphosphate (R01123, EC 5.3.3.2). Catalysed by isopentenyl-diphosphate Delta-isomerase: C3E78_01090.

## Lysine biosynthesis, DAP aminotransferase pathway, aspartate => lysine (module M00527, partly present)
Step 1: L-Aspartate <=> 4-Phospho-L-aspartate. Reaction R00480 (C3E78_01315), as in step 1 of module M00018.
Step 2: 4-Phospho-L-aspartate <=> L-Aspartate 4-semialdehyde. Reaction R02291 (C3E78_01320), as in step 2 of module M00018.
Step 3: L-Aspartate 4-semialdehyde <=> (2S,4S)-4-Hydroxy-2,3,4,5-tetrahydrodipicolinate. L-Aspartate 4-semialdehyde + Pyruvate <=> (2S,4S)-4-Hydroxy-2,3,4,5-tetrahydrodipicolinate + H2O (R10147, EC 4.3.3.7). Catalysed by 4-hydroxy-tetrahydrodipicolinate synthase: dapA (C3E78_11285).
Step 4: (2S,4S)-4-Hydroxy-2,3,4,5-tetrahydrodipicolinate <=> 2,3,4,5-Tetrahydrodipicolinate. 2,3,4,5-Tetrahydrodipicolinate + NAD+ + H2O <=> (2S,4S)-4-Hydroxy-2,3,4,5-tetrahydrodipicolinate + NADH + H+ (R04198, EC 1.17.1.8). Catalysed by 4-hydroxy-tetrahydrodipicolinate reductase: C3E78_11340. Alternatively: 2,3,4,5-Tetrahydrodipicolinate + NADP+ + H2O <=> (2S,4S)-4-Hydroxy-2,3,4,5-tetrahydrodipicolinate + NADPH + H+ (R04199, EC 1.17.1.8). Catalysed by 4-hydroxy-tetrahydrodipicolinate reductase: C3E78_11340.
Step 5: 2,3,4,5-Tetrahydrodipicolinate <=> LL-2,6-Diaminoheptanedioate. Reaction R07613. No gene is listed for this step.
Step 6: LL-2,6-Diaminoheptanedioate <=> meso-2,6-Diaminoheptanedioate (R02735, EC 5.1.1.7). Catalysed by diaminopimelate epimerase: C3E78_11080.
Step 7: meso-2,6-Diaminoheptanedioate <=> L-Lysine. meso-2,6-Diaminoheptanedioate <=> L-Lysine + CO2 (R00451, EC 4.1.1.20). Catalysed by diaminopimelate decarboxylase: lysA (C3E78_12550).

## Shikimate pathway, phosphoenolpyruvate + erythrose-4P => chorismate (module M00022, partly present)
Step 1: Phosphoenolpyruvate + D-Erythrose 4-phosphate <=> 2-Dehydro-3-deoxy-D-arabino-heptonate 7-phosphate. Phosphoenolpyruvate + D-Erythrose 4-phosphate + H2O <=> 2-Dehydro-3-deoxy-D-arabino-heptonate 7-phosphate + Orthophosphate (R01826, EC 2.5.1.54). Catalysed by 3-deoxy-7-phosphoheptulonate synthase: C3E78_07070.
Step 2: 2-Dehydro-3-deoxy-D-arabino-heptonate 7-phosphate <=> 3-Dehydroquinate. 2-Dehydro-3-deoxy-D-arabino-heptonate 7-phosphate <=> 3-Dehydroquinate + Orthophosphate (R03083, EC 4.2.3.4). Catalysed by 3-dehydroquinate synthase: C3E78_10255.
Step 3: 3-Dehydroquinate <=> 3-Dehydroshikimate. 3-Dehydroquinate <=> 3-Dehydroshikimate + H2O (R03084, EC 4.2.1.10). Catalysed by 3-dehydroquinate dehydratase II: aroQ (C3E78_02185).
Step 4: 3-Dehydroshikimate <=> Shikimate. Reaction R02413. No gene is listed for this step.
Step 5: Shikimate <=> Shikimate 3-phosphate. ATP + Shikimate <=> ADP + Shikimate 3-phosphate (R02412, EC 2.7.1.71). Catalysed by shikimate kinase: C3E78_10260.
Step 6: Shikimate 3-phosphate <=> 5-O-(1-Carboxyvinyl)-3-phosphoshikimate. Phosphoenolpyruvate + Shikimate 3-phosphate <=> Orthophosphate + 5-O-(1-Carboxyvinyl)-3-phosphoshikimate (R03460, EC 2.5.1.19). Catalysed by 3-phosphoshikimate 1-carboxyvinyltransferase: aroA (C3E78_04605).
